One subsystem of AGORA2 Cutibacterium acnes HL067PA1, a genome-scale metabolic model of Cutibacterium acnes HL067PA1, version 2.01: 32 reactions and 28 genes.

- dihydrolipoamide + Isovaleryl-CoA <=> S-(2-Methylbutanoyl)-dihydrolipoamide + CoA in the cytosol. 3-methylbutanoyl-CoA:enzyme N6-(dihydrolipoyl)lysine (EC 2.3.1.168), encoded by HMPREF9608_RS0111495 or HMPREF9608_RS10605. MetaNetX MNXR80105.
- 2-methylbutanoyl-CoA(4-) + dihydrolipoamide <=> S-(2-Methylbutanoyl)-dihydrolipoamide + CoA in the cytosol. (S)-2-methylbutanoyl-CoA:enzyme N6-(dihydrolipoyl)lysine S-(2-methylbutanoyl)transferase (EC 2.3.1.168), encoded by HMPREF9608_RS10605 or HMPREF9608_RS0111495. MetaNetX MNXR80058.
- 2 isobutyryl-CoA(4-) + O2 => 2 2-Methylprop-2-enoyl-CoA + 2 H2O in the cytosol. acyl-CoA dehydrogenase (Isobutiryl-CoA) (EC 1.3.8.1), encoded by HMPREF9608_RS11365. MetaNetX MNXR428.
- L-leucine <=> (3R)-beta-Leucine in the cytosol. (2S)-alpha-Leucine 2,3-aminomutase, encoded by WP_002524501.1 or HMPREF9608_RS01630 or WP_002515532.1 or HMPREF9608_RS08615.
- dihydrolipoamide + isobutyryl-CoA(4-) <=> S-(2-Methylpropanoyl)-dihydrolipoamide + CoA in the cytosol. 2-methylpropanoyl-coa[c]:enzyme N6-(dihydrolipoyl)lysine (EC 2.3.1.168), encoded by HMPREF9608_RS10605 or HMPREF9608_RS0111495. MetaNetX MNXR79575.
- 2-Oxoglutarate + L-isoleucine <=> 3-methyl-2-oxopentanoate + L-glutamate in the cytosol. Isoleucine Transaminase (EC 2.6.1.42), encoded by 765110.3.2384_18.peg. Rhea 24804; KEGG R02199; MetaNetX MNXR96228.
- 3-methyl-2-oxopentanoate + CoA + NAD+ => 2-methylbutanoyl-CoA(4-) + CO2 + NADH in the cytosol. 2-oxoisovalerate dehydrogenase (acylating; 3-methyl-2-oxopentanoate) (EC 1.2.1.25), no gene assigned. MetaNetX MNXR79602.
- 2 2-methylbutanoyl-CoA(4-) + O2 => 2 2-methylcrotonoyl-CoA(4-) + 2 H2O in the cytosol. (S)-2-methylbutanoyl-CoA:oxygen 2,3-oxidoreductase (EC 1.3.8.1), encoded by HMPREF9608_RS11365. MetaNetX MNXR79601.
- 2-Oxoglutarate + L-leucine <=> 4-methyl-2-oxopentanoate + L-glutamate in the cytosol. Leucine Transaminase (EC 2.6.1.42, 2.6.1.6, 2.6.1.67), encoded by 765110.3.2384_18.peg. Rhea 18324; KEGG R01090; MetaNetX MNXR96229.
- 2-Oxoglutarate + L-valine <=> 3-methyl-2-oxobutanoate + L-glutamate in the cytosol. Valine Transaminase (EC 2.6.1.42, 2.6.1.6), encoded by 765110.3.2384_18.peg. KEGG R01214; MetaNetX MNXR96230.
- 3-Carboxy-3-hydroxy-4-methylpentanoate + CoA + H+ <=> 3-methyl-2-oxobutanoate + Acetyl-CoA + H2O in the cytosol. 3-methyl-2-oxobutanoate synthase (EC 2.3.3.13, 4.1.3.12), encoded by 765110.3.643.peg. MetaNetX MNXR3135.
- D-erythro-3-Methylmalate + NAD+ => 2-Oxobutanoate + CO2 + NADH in the cytosol. (2R,3S)-3-methylmalate:NAD+ oxidoreductase, encoded by 765110.3.2382.peg.
- 2-Oxobutanoate + Hydroxy ethyl Thiamin diphosphate <=> (S)-2-Aceto-2-hydroxybutanoate + Thiamine diphosphate in the cytosol. (S)-2-Aceto-2-hydroxybutanoate pyruvate-lyase (carboxylating) (EC 2.2.1.6), encoded by 765110.3.2378_6.peg or 765110.3.2379_7.peg. MetaNetX MNXR79679.
- (S)-2-Aceto-2-hydroxybutanoate <=> (R)-3-Hydroxy-3-methyl-2-oxopentanoate in the cytosol. (S)-2-Aceto-2-hydroxybutanoate isomerase (EC 1.1.1.86, 5.4.99.3), encoded by (HMPREF9608_RS00365 or WP_002516503.1) or (WP_002516503.1 or HMPREF9608_RS00365). MetaNetX MNXR76597.
- (R)-2,3-Dihydroxy-3-methylpentanoate + NADP+ <=> (R)-3-Hydroxy-3-methyl-2-oxopentanoate + H+ + NADPH in the cytosol. (R)-2,3-Dihydroxy-3-methylpentanoate:NADP+ oxidoreductase (EC 1.1.1.86), encoded by (HMPREF9608_RS00365 or WP_002516503.1) or (HMPREF9608_RS00365 or WP_002516503.1). MetaNetX MNXR83171.
- (S)-2-Aceto-2-hydroxybutanoate + H+ + NADPH <=> (R)-2,3-Dihydroxy-3-methylpentanoate + NADP+ in the cytosol. ketol-acid reductoisomerase (2-Acetolactate) (EC 1.1.1.86), encoded by 765110.3.2380.peg.
- H+ + Pyruvate + Thiamine diphosphate => CO2 + Hydroxy ethyl Thiamin diphosphate in the cytosol. pyruvatethiamin diphosphate acetaldehydetransferase (EC 2.2.1.6), encoded by (HMPREF9608_RS00375 and (HMPREF9608_RS00370 or WP_075260989.1)) or HMPREF9608_RS08205 or (HMPREF9608_RS10600 and HMPREF9608_RS10595). MetaNetX MNXR73600.
- (S)-2-Acetolactate + Thiamine diphosphate <=> Hydroxy ethyl Thiamin diphosphate + Pyruvate in the cytosol. 2-Acetolactate pyruvate-lyase (carboxylating) (EC 2.2.1.6), encoded by 765110.3.2378_6.peg or 765110.3.2379_7.peg. MetaNetX MNXR70454.
- S-Acetyldihydrolipoamide + Thiamine diphosphate => Hydroxy ethyl Thiamin diphosphate + lipoamide in the cytosol. Lipoamide synthase (EC 1.2.4.1), encoded by HMPREF9608_RS08205 or (HMPREF9608_RS10600 and HMPREF9608_RS10595). MetaNetX MNXR79609.
- 3-Carboxy-2-hydroxy-4-methylpentanoate + NAD+ <=> 3-Carboxy-4-methyl-2-oxopentanoate + H+ + NADH in the cytosol. 3-isopropylmalate dehydrogenase (EC 1.1.1.85), encoded by 765110.3.2382.peg. MetaNetX MNXR3132.
- 3-Carboxy-4-methyl-2-oxopentanoate + H+ => 4-methyl-2-oxopentanoate + CO2 in the cytosol. 2-Oxo-4-methyl-3-carboxypentanoate decarboxylation (EC 1.1.1.85), no gene assigned. MetaNetX MNXR3962.
- 3-Carboxy-2-hydroxy-4-methylpentanoate <=> 2-Isopropylmaleate + H2O in the cytosol. 3-isopropylmalate dehydratase (EC 4.2.1.33), encoded by 765110.3.2390_15.peg or 765110.3.2391_15.peg or 765110.3.2392_16.peg. MetaNetX MNXR3134.
- 2-Isopropylmaleate + H2O <=> 3-Carboxy-3-hydroxy-4-methylpentanoate in the cytosol. 2-isopropylmalate hydratase (EC 4.2.1.33), encoded by 765110.3.2390_15.peg or 765110.3.2391_15.peg or 765110.3.2392_16.peg. MetaNetX MNXR3133.
- (R)-2,3-Dihydroxy-3-methylbutanoate + NADP+ <=> (S)-2-Acetolactate + H+ + NADPH in the cytosol. ketol-acid reductoisomerase (2,3-dihydroxy-3-methylbutanoate) (EC 1.1.1.86), encoded by 765110.3.2380.peg. MetaNetX MNXR69294.
- (S)-2-Acetolactate <=> 2-Oxo-3-hydroxyisovalerate in the cytosol. (S)-2-Acetolactate isomerase (EC 5.4.99.3, 1.1.1.86), encoded by 765110.3.2380.peg. MetaNetX MNXR74397.
- (R)-2,3-Dihydroxy-3-methylbutanoate + NADP+ <=> 2-Oxo-3-hydroxyisovalerate + H+ + NADPH in the cytosol. ketol-acid reductoisomerase (2,3-dihydroxy-3-methylbutanoate) (EC 1.1.1.86), encoded by 765110.3.2380.peg. MetaNetX MNXR74267.
- H+ + (S)-methylmalonyl-CoA(5-) => CO2 + Propanoyl-CoA in the cytosol. Methylmalonyl Coenzyme A Decarboxylase (EC 4.1.1.9), no gene assigned. MetaNetX MNXR74464.
- L-erythro-3-Methylmalyl-CoA <=> H2O + H+ + Mesaconyl-CoA in the cytosol. (2R,3S)-2-methylmalyl-CoA hydro-lyase (2-methylfumaryl-CoA-forming), encoded by WP_002515985.1.
- 2-methyl-3-oxopropanoate + CoA + NAD+ => CO2 + NADH + Propanoyl-CoA in the cytosol. methylmalonate-semialdehyde dehydrogenase (EC 1.2.1.27), encoded by HMPREF9608_RS05580. MetaNetX MNXR3609.
- CoA + NAD+ + Propanal => H+ + NADH + Propanoyl-CoA in the cytosol. methylmalonate-semialdehyde dehydrogenase (propanol) (EC 1.2.1.27), encoded by HMPREF9608_RS01110. MetaNetX MNXR3606.
- CoA + 3-oxopropanoate + NAD+ => Acetyl-CoA + CO2 + NADH in the cytosol. methylmalonate-semialdehyde dehydrogenase (malonic semialdehyde) (EC 1.2.1.27), encoded by HMPREF9608_RS05580. MetaNetX MNXR3607.
- H+ + L-valine <=> CO2 + Isobutylamine in the cytosol. L-Valine carboxy-lyase, encoded by WP_002520241.1.

Subsystem: Valine, leucine, and isoleucine metabolism